One subsystem of cerevisiaeMod3accoa (notblank/Sacaromises-B-and-C), a genome-scale metabolic model of Saccharomyces cerevisiae S288C: 6 reactions and 6 genes.
The model file names no subsystems; reactions are grouped by the subsystem or pathway that their identifiers have in BiGG, VMH, KEGG or MetaCyc, so a group may be only a fragment of its pathway.

1. Acid phosphatase  extracellular  secreted, EC 3.1.3.102, 3.1.3.2
   FMN + H2O -> Phosphate + Riboflavin  (extracellular space)
   Genes: PHO5 [YBR093C] or PHO11 [YAR071W]

2. GTP cyclohydrolase II
   GTP + 3 H2O -> 2 5 Diamino 6 hydroxy 4 5 phosphoribosylamino pyrimidine + Formate + 2 H+ + Diphosphate  (cytosol)
   Genes: RIB1 [YBL033C]

3. 2 5 diamino 6 ribosylamino 4 3H  pyrimidinone 5  phosphate reductase  nadph
   2 5 Diamino 6 hydroxy 4 5 phosphoribosylamino pyrimidine + H+ + NADPH -> 2 5 diamino 6 ribitylamino 4 3H pyrimidinone 5 phosphate + NADP+  (cytosol)
   Genes: RIB7 [YBR153W]

4. 2 5 diamino 6 ribitylamino 4 3H  pyrimidinone 5  phosphate deaminase
   2 5 diamino 6 ribitylamino 4 3H pyrimidinone 5 phosphate + H2O + H+ -> 5-Amino-6-(5'-phosphoribitylamino)uracil + Ammonium  (cytosol)
   Genes: RIB2 [YOL066C]

5. Riboflavin kinase  mitochondrial, EC 2.7.1.26
   ATP + Riboflavin -> ADP + FMN + H+  (mitochondria)
   Genes: FMN1 [YDR236C]

6. FMN adenylyltransferase, EC 2.7.7.2
   ATP + FMN + H+ -> FAD + Diphosphate  (mitochondria)

Subsystem: Riboflavin metabolism